Central Metabolism in an organism or community that the file does not name
Subsystem of B2M17 (sirno/niche_expansion_data), a genome-scale metabolic model of an organism or community that the file does not name. It holds 4 reactions and 6 genes.
The model file names no subsystems; reactions are grouped by the subsystem or pathway that their identifiers have in BiGG, VMH, KEGG or MetaCyc, so a group may be only a fragment of its pathway.

- Butanoyl-CoA <=> Isobutyryl-CoA in the cytosol. Isobutyryl-CoA mutase (EC 5.4.99.13), encoded by SEED_fig_6666666_304719_peg_2264.
- Myo-Inositol + Nicotinamide adenine dinucleotide => H+ + Nicotinamide adenine dinucleotide - reduced + 2-Inosose in the cytosol. Inositol 2-dehydrogenase (EC 1.1.1.18), encoded by SEED_fig_6666666_304719_peg_2684 or SEED_fig_6666666_304719_peg_756.
- Acetoacetate + Succinyl-CoA => Acetoacetyl-CoA + Succinate in the cytosol. 3-oxoacid CoA-transferase (Succinyl-CoA: acetoacetate) (EC 2.8.3.5), no gene assigned.
- Menaquinone 8 [cytosol] + Succinate [cytosol] + 2 H+ [periplasm] => Fumarate [cytosol] + 2 H+ [cytosol] + Menaquinol 8 [cytosol]. Fumarate reductase / succinate dehydrogenase (irreversible) (periplasmic, membrane potential dissipating), encoded by SEED_fig_6666666_304719_peg_519 and SEED_fig_6666666_304719_peg_520 and SEED_fig_6666666_304719_peg_521.